Terpenoid backbone biosynthesis in Prochlorococcus marinus (strain AS9601)
Subsystem of Path2Models BMID000000140632, a genome-scale metabolic model of Prochlorococcus marinus (strain AS9601). It holds 17 reactions and 11 genes.
The model assigns no subsystems; reactions are grouped by the KEGG pathway of their KEGG reaction, so a group may be only a fragment of its pathway. Arrows are two-way because the pipeline did not curate directions.

- H(+) + pyruvate + D-glyceraldehyde 3-phosphate <=> CO(2) + 1-deoxy-D-xylulose 5-phosphate(2-) in the intracellular. 1-Deoxy-D-xylulose-5-phosphate pyruvate-lyase (carboxylating) (EC 2.2.1.7), encoded by A9601_09541.
- H(+) + NADPH + 1-deoxy-D-xylulose 5-phosphate(2-) <=> 2-C-methyl-D-erythritol 4-phosphate(2-) + NADP(+) in the intracellular. 1-Deoxy-D-xylulose-5-phosphate isomeroreductase (EC 1.1.1.267), encoded by A9601_13171.
- H(+) + diphosphate(3-) + 4-CDP-2-C-methyl-D-erythritol(2-) <=> H(+) + 2-C-methyl-D-erythritol 4-phosphate(2-) + CTP(3-) in the intracellular. CTP: 2-C-Methyl-D-erythritol 4-phosphate cytidylyltransferase (EC 2.7.7.60), encoded by A9601_05101.
- Dimethylallyl diphosphate + H2O + NADP(+) <=> H(+) + NADPH + 1-hydroxy-2-methyl-2-(E)-butenyl 4-diphosphate in the intracellular. dimethyallyl diphosphate:NADP+ oxidoreductase (EC 1.17.1.2), encoded by A9601_02861.
- H(+) + 2-C-methyl-D-erythritol 2,4-cyclic diphosphate(2-) + 2 reduced ferredoxin <=> 2 oxidized ferredoxin + H2O + 1-hydroxy-2-methyl-2-(E)-butenyl 4-diphosphate in the intracellular. (E)-4-hydroxy-3-methylbut-2-en-1-yl-diphosphate:oxidized ferredoxin oxidoreductase (hydrating) (EC 1.17.7.1), encoded by A9601_07311.
- Dimethylallyl diphosphate + H2O + NAD(+) <=> H(+) + NADH(2-) + 1-hydroxy-2-methyl-2-(E)-butenyl 4-diphosphate in the intracellular. R08210 (EC 1.17.1.2), encoded by A9601_02861.
- H2O + NADP(+) + Isopentenyl diphosphate <=> H(+) + NADPH + 1-hydroxy-2-methyl-2-(E)-butenyl 4-diphosphate in the intracellular. isopentenyl-diphosphate:NAD(P)+ oxidoreductase (EC 1.17.1.2), encoded by A9601_02861.
- H2O + NAD(+) + Isopentenyl diphosphate <=> H(+) + NADH(2-) + 1-hydroxy-2-methyl-2-(E)-butenyl 4-diphosphate in the intracellular. isopentenyl-diphosphate:NAD+ oxidoreductase (EC 1.17.1.2), encoded by A9601_02861.
- H(+) + Geranylgeranyl diphosphate + 3 NADPH <=> 3 NADP(+) + Phytyl diphosphate in the intracellular. geranylgeranyl reductase (EC 1.3.1.83), encoded by A9601_08221.
- H(+) + 4-CDP-2-C-methyl-D-erythritol 2-phosphate + ADP <=> 4-CDP-2-C-methyl-D-erythritol(2-) + ATP in the intracellular. ATP:4-(Cytidine 5'-diphospho)-2-C-methyl-D-erythritol 2-phosphotransferase (EC 2.7.1.148), encoded by A9601_09281.
- 4-CDP-2-C-methyl-D-erythritol 2-phosphate <=> 2-C-methyl-D-erythritol 2,4-cyclic diphosphate(2-) + CMP in the intracellular. 2-Phospho-4-(cytidine 5'-diphospho)-2-C-methyl-D-erythritol CMP-lyase (cyclizing) (EC 4.6.1.12), encoded by A9601_14791.
- Dimethylallyl diphosphate + Isopentenyl diphosphate <=> Geranyl diphosphate + diphosphate(3-) in the intracellular. GPPSYN-RXN (EC 2.5.1.1, 2.5.1.10, 2.5.1.29), encoded by A9601_11751.
- Geranyl diphosphate + Isopentenyl diphosphate <=> diphosphate(3-) + Farnesyl diphosphate in the intracellular. Geranyl-diphosphate:isopentenyl-diphosphate geranyltrans-transferase (EC 2.5.1.1, 2.5.1.10, 2.5.1.29), encoded by A9601_11751.
- Farnesyl diphosphate + 8 Isopentenyl diphosphate <=> 8 diphosphate(3-) + Undecaprenyl diphosphate in the intracellular. (2E,6E)-farnesyl-diphosphate:isopentenyl-diphosphate cistransferase (adding 8 isopentenyl units) (EC 2.5.1.31), encoded by A9601_11981.
- Farnesyl diphosphate + Isopentenyl diphosphate <=> diphosphate(3-) + Geranylgeranyl diphosphate in the intracellular. trans,trans-Farnesyl-diphosphate:isopentenyl-diphosphate farnesyltranstransferase (EC 2.5.1.29), encoded by A9601_11751.
- H(+) + Geranylgeranyl diphosphate + 5 Isopentenyl diphosphate <=> 5 diphosphate(3-) + Solanesyl diphosphate in the intracellular. geranylgeranyl-diphosphate:isopentenyl-diphosphate transtransferase (adding 5 isopentenyl units) (EC 2.5.1.85), encoded by A9601_06741.
- H(+) + Geranyl diphosphate + 7 Isopentenyl diphosphate <=> 7 diphosphate(3-) + Solanesyl diphosphate in the intracellular. geranyl-diphosphate:isopentenyl-diphosphate transtransferase (adding 7 isopentenyl units) (EC 2.5.1.84), encoded by A9601_06741.

Genes: A9601_09541, A9601_13171, A9601_05101, A9601_09281, A9601_14791, A9601_07311, A9601_02861, A9601_11751, A9601_11981, A9601_08221, A9601_06741